One subsystem of Mannheimia succiniciproducens MBEL55E (ModelSEED/ProjectNotebooks), a genome-scale metabolic model of [Mannheimia] succiniciproducens MBEL55E: 6 reactions and 4 genes.
The model file names no subsystems; reactions are grouped by the subsystem or pathway that their identifiers have in BiGG, VMH, KEGG or MetaCyc, so a group may be only a fragment of its pathway.

1. Undecaprenyl-diphosphate phosphohydrolase, EC 3.6.1.27
   H2O + Bactoprenyl diphosphate => Undecaprenylphosphate + Phosphate + H+  (cytosol)
   Genes: INITIAL

2. UDPMurAc(oyl-L-Ala-D-gamma-Glu-L-Lys-D-Ala-D-Ala):undecaprenyl-, EC 2.7.8.13
   Undecaprenylphosphate + UDP-N-acetylmuramoyl-L-alanyl-D-glutamyl-6-carboxy-L-lysyl-D-alanyl- D-alanine <=> Undecaprenyl-diphospho-N-acetylmuramoyl-L-alanyl-D-glutamyl-meso-2-6-diaminopimeloyl-D-alanyl-D-alanine + UMP  (cytosol)
   Genes: peg_1565

3. UDPMurAc(oyl-L-Ala-D-gamma-Glu-L-Lys-D-Ala-D-Ala):undecaprenyl-, EC 2.7.8.13
   Undecaprenylphosphate + UDPMurAc(oyl-L-Ala-D-gamma-Glu-L-Lys-D-Ala-D-Ala) <=> MurAc(oyl-L-Ala-D-gamma-Glu-L-Lys-D-Ala-D-Ala)-diphospho- undecaprenol + UMP  (cytosol)
   Genes: peg_1565

4. UDP-N-acetylglucosamine-N-acetylmuramyl-(pentapeptide)pyrophosphoryl-undecaprenol N-acetylglucosamine transferase, EC 2.4.1.227
   MurAc(oyl-L-Ala-D-gamma-Glu-L-Lys-D-Ala-D-Ala)-diphospho- undecaprenol + UDP-N-acetylglucosamine <=> UDP + Undecaprenyl-diphospho-N-acetylmuramoyl-(N-acetylglucosamine)-L-alanyl-gamma-D-glutamyl-L-lysyl-D-alanyl-D-alanine  (cytosol)
   Genes: peg_1562

5. Undecaprenyl-diphospho-N-acetylmuramoyl-(N-acetylglucosamine)-, EC 6.3.5.-
   ATP + Undecaprenyl-diphospho-N-acetylmuramoyl-(N-acetylglucosamine)-L-alanyl-gamma-D-glutamyl-L-lysyl-D-alanyl-D-alanine + NH3 => Undecaprenyl-diphospho-N-acetylmuramoyl-(N-acetylglucosamine)-L-alanyl-D-isoglutaminyl-L-lysyl-D-alanyl-D-alanine + Phosphate + ADP + H+  (cytosol)
   Genes: peg_252

6. UDP-N-acetylglucosamine-N-acetylmuramyl-(pentapeptide)pyrophosphoryl-undecaprenol N-acetylglucosamine transferase, EC 2.4.1.227
   Undecaprenyl-diphospho-N-acetylmuramoyl-L-alanyl-D-glutamyl-meso-2-6-diaminopimeloyl-D-alanyl-D-alanine + UDP-N-acetylglucosamine <=> Undecaprenyl-diphospho-N-acetylmuramoyl--N-acetylglucosamine-L-ala-D-glu-meso-2-6-diaminopimeloyl-D-ala-D-ala + UDP  (cytosol)
   Genes: peg_1562

Genes: peg_1562, peg_252, INITIAL, peg_1565

Subsystem: Peptidoglycan biosynthesis